Cardiolipin Biosynthesis CL(18:1(11Z)/18:3(9Z,12Z,15Z)/20:1(11Z)/20:1(11Z)) (SMP0081857, PW082873)

Organism: Arabidopsis thaliana
Category: Metabolite Pathway / Metabolic

Reactions and transport:
1. NADH + Dihydroxyacetone phosphate + Hydrogen Ion => NAD + Glycerol 3-phosphate; enzyme: Glycerol-3-phosphate dehydrogenase [NAD(+)], chloroplastic (DHAPRD)
2. Glycerol 3-phosphate + cis-Vaccenoyl-CoA => Coenzyme A + LPA(18:1(11Z)/0:0); enzyme: glycerol-3-phosphate acyltransferase 1 (GPAT1)
3. alpha-Linolenoyl-CoA + LPA(18:1(11Z)/0:0) => Coenzyme A + PA(18:1(11Z)/18:3(9Z,12Z,15Z)); enzyme: 1-acyl-sn-glycerol-3-phosphate acyltransferase 3 (LPAT3)
4. Transport: PA(18:1(11Z)/18:3(9Z,12Z,15Z)) [Mitochondrial Outer Membrane] => PA(18:1(11Z)/18:3(9Z,12Z,15Z)) [Mitochondrial Inner Membrane]
5. Cytidine triphosphate + PA(18:1(11Z)/18:3(9Z,12Z,15Z)) => CDP-DG(18:1(11Z)/18:3(9Z,12Z,15Z)) + Pyrophosphate; enzyme: Phosphatidate cytidylyltransferase 1 (CDS1); EC 2.7.7.41
6. CDP-DG(18:1(11Z)/18:3(9Z,12Z,15Z)) + Glycerol 3-phosphate => Cytidine monophosphate + PGP(18:1(11Z)/18:3(9Z,12Z,15Z)); enzyme: CDP-diacylglycerol--glycerol-3-phosphate 3-phosphatidyltransferase 1, chloroplastic (PGP1); EC 2.7.8.5
7. Water + PGP(18:1(11Z)/18:3(9Z,12Z,15Z)) => PG(18:1(11Z)/18:3(9Z,12Z,15Z)) + Phosphate; enzyme: Putative dual specificity protein phosphatase DSP8 (AT2G35680)
8. PG(18:1(11Z)/18:3(9Z,12Z,15Z)) + CDP-DG(20:1(11Z)/20:1(11Z)) => Cytidine monophosphate + CL(18:1(11Z)/18:3(9Z,12Z,15Z)/20:1(11Z)/20:1(11Z)); enzyme: Cardiolipin synthase (CMP-forming), mitochondrial (CLS)

Linked pathways:
Glycolysis via Dihydroxyacetone phosphate

Proteins:
Cardiolipin synthase (CMP-forming), mitochondrial (CLS, Q93YW7); Phosphatidate cytidylyltransferase 1 (CDS1, O04928); 1-acyl-sn-glycerol-3-phosphate acyltransferase 3 (LPAT3, Q9SYC8); Putative dual specificity protein phosphatase DSP8 (AT2G35680, Q9ZQP1); glycerol-3-phosphate acyltransferase 1 (GPAT1, Q9SHJ5); CDP-diacylglycerol--glycerol-3-phosphate 3-phosphatidyltransferase 1, chloroplastic (PGP1, O80952); Glycerol-3-phosphate dehydrogenase [NAD(+)] 1, chloroplastic (DHAPRD, Q9SCX9)

Metabolites:
CDP-DG(18:1(11Z)/18:3(9Z,12Z,15Z)); CDP-DG(20:1(11Z)/20:1(11Z)); CL(18:1(11Z)/18:3(9Z,12Z,15Z)/20:1(11Z)/20:1(11Z)); Coenzyme A; Cytidine monophosphate; Cytidine triphosphate; Dihydroxyacetone phosphate; Glycerol 3-phosphate; Hydrogen Ion; LPA(18:1(11Z)/0:0); NAD; NADH; PA(18:1(11Z)/18:3(9Z,12Z,15Z)); PG(18:1(11Z)/18:3(9Z,12Z,15Z)); PGP(18:1(11Z)/18:3(9Z,12Z,15Z)); Phosphate; Pyrophosphate; Water; alpha-Linolenoyl-CoA; cis-Vaccenoyl-CoA

Description:
Cardiolipin (CL) is an important component of the inner mitochondrial membrane, and it is essential for the optimal function of numerous enzymes that are involved in mitochondrial energy metabolism (Wikipedia). Cardiolipin biosynthesis occurs mainly in the mitochondria. All membrane-localized enzymes are coloured dark green in the image. First, dihydroxyacetone phosphate (or glycerone phosphate) from glycolysis is used by the chloroplastic enzyme glycerol-3-phosphate dehydrogenase [NAD(+)] to synthesize sn-glycerol 3-phosphate. Second, the mitochondrial enzyme glycerol-3-phosphate acyltransferase esterifies an acyl-group to the sn-1 position of sn-glycerol 3-phosphate to form 1-acyl-sn-glycerol 3-phosphate (lysophosphatidic acid or LPA). Third, the enzyme 1-acyl-sn-glycerol-3-phosphate acyltransferase converts LPA into phosphatidic acid (PA or 1,2-diacyl-sn-glycerol 3-phosphate) by esterifying an acyl-group to the sn-2 position of the glycerol backbone. PA is then transferred to the inner mitochondrial membrane to continue cardiolipin synthesis. Fourth, magnesium-dependent phosphatidate cytidylyltransferase catalyzes the conversion of PA into CDP-diacylglycerol. Fifth, CDP-diacylglycerol--glycerol-3-phosphate 3-phosphatidyltransferase synthesizes phosphatidylglycerophosphate (PGP). Sixth, phosphatidylglycerophosphatase and protein-tyrosine phosphatase dephosphorylates PGP to form phosphatidylglycerol (PG). Last, cardiolipin synthase catalyzes the synthesis of cardiolipin by transferring a phosphatidyl group from a second CDP-diacylglycerol to PG. It requires a divalent metal cation cofactor.

References:
PMID 22409430, PMID 22303259, PMID 9628582, PMID 27862469, PMID 14593172, PMID 12897259, PMID 11130712, PMID 14993207, PMID 9085581, PMID 12068104, PMID 10617197